# De Novo Triacylglycerol Biosynthesis TG(18:1(9Z)/24:0/24:1(15Z)) (SMP0066624, PW067634)

Organism: Mus musculus
Category: Metabolic

## Summary
A triglyceride (TG, triacylglycerol, TAG, or triacylglyceride) is an ester derived from glycerol and three fatty acids. Triglycerides are the main constituents of body fat in humans and other animals, as well as vegetable fat. They are also present in the blood to enable the bidirectional transference of adipose fat and blood glucose from the liver, and are a major component of human skin oils (Wikipedia). De novo biosynthesis of triglycerides is also known as the phosphatidic acid pathway, and it is mainly associated with the liver and adipose tissue. All membrane-localized enzymes are coloured dark green in the image. First, dihydroxyacetone phosphate (or glycerone phosphate) from glycolysis is used by the cytosolic enzyme glycerol-3-phosphate dehydrogenase [NAD(+)] to synthesize sn-glycerol 3-phosphate. Second, the mitochondrial outer membrane enzyme glycerol-3-phosphate acyltransferase esterifies an acyl-group to the sn-1 position of sn-glycerol 3-phosphate to form 1-acyl-sn-glycerol 3-phosphate (lysophosphatidic acid or LPA). The next three steps are localized to the endoplasmic reticulum membrane. The enzyme 1-acyl-sn-glycerol-3-phosphate acyltransferase converts LPA into phosphatidic acid (1,2-diacyl-sn-glycerol 3-phosphate) by esterifying an acyl-group to the sn-2 position of the glycerol backbone. Next, magnesium-dependent phosphatidate phosphatase catalyzes the conversion of phosphatidic acid into diacylglycerol. Last, the enzyme diacylglycerol O-acyltransferase synthesizes triacylglycerol from diacylglycerol and a fatty acyl-CoA.

## Reactions
1. NADH + Dihydroxyacetone phosphate + Hydrogen Ion => NAD + Glycerol 3-phosphate; catalyst: Glycerol-3-phosphate dehydrogenase [NAD(+)], cytoplasmic (Gpd1)
2. Oleoyl-CoA + Glycerol 3-phosphate => Coenzyme A + LPA(18:1(9Z)/0:0); catalyst: Glycerol-3-phosphate acyltransferase 1, mitochondrial (Gpam)
3. Transport: LPA(18:1(9Z)/0:0) [Mitochondrial Outer Membrane] => LPA(18:1(9Z)/0:0) [Endoplasmic Reticulum Membrane]
4. Tetracosanoyl-CoA + LPA(18:1(9Z)/0:0) => Coenzyme A + PA(18:1(9Z)/24:0); catalyst: 1-acyl-sn-glycerol-3-phosphate acyltransferase beta (Agpat2)
5. PA(18:1(9Z)/24:0) + Water => DG(18:1(9Z)/24:0/0:0) + Phosphate; catalyst: Phosphatidate phosphatase LPIN1 (Lpin1)
6. DG(18:1(9Z)/24:0/0:0) + Nervonoyl-CoA => Coenzyme A + TG(18:1(9Z)/24:0/24:1(15Z)); catalyst: Diacylglycerol O-acyltransferase 1 (Dgat1)

## Linked pathways
Glycolysis via Dihydroxyacetone phosphate

## Proteins
Diacylglycerol O-acyltransferase 1 (Dgat1, Q9Z2A7); Glycerol-3-phosphate acyltransferase 1, mitochondrial (Gpam, Q61586); Phosphatidate phosphatase LPIN1 (Lpin1, Q91ZP3); 1-acyl-sn-glycerol-3-phosphate acyltransferase beta (Agpat2, Q8K3K7); Glycerol-3-phosphate dehydrogenase [NAD(+)], cytoplasmic (Gpd1, P13707)

## Metabolites
Coenzyme A; DG(18:1(9Z)/24:0/0:0); Dihydroxyacetone phosphate; Glycerol 3-phosphate; Hydrogen Ion; LPA(18:1(9Z)/0:0); NAD; NADH; Nervonoyl-CoA; Oleoyl-CoA; PA(18:1(9Z)/24:0); Phosphate; TG(18:1(9Z)/24:0/24:1(15Z)); Tetracosanoyl-CoA; Water